Pathway: Carbon metabolism - Bartonella sp. Raccoon60
KEGG pathway barr01200
Organism: Bartonella sp. Raccoon60 (Prokaryotes > Bacteria > Alphaproteobacteria > Bartonella)
Derived from the reference map by orthology, which does not show that the pathway is active here.
Class: Pathway map

[Citrate cycle (TCA cycle, Krebs cycle) (module M00009, complete in this genome)]
1. Acetyl-CoA + Oxaloacetate <=> Citrate. Citrate + CoA <=> Acetyl-CoA + H2O + Oxaloacetate (R00351, EC 2.3.3.1). Catalysed by citrate synthase: Bra60_004910.
2. Citrate => Isocitrate. Citrate <=> cis-Aconitate + H2O (R01325, EC 4.2.1.3). Catalysed by aconitate hydratase A / 2-methylisocitrate dehydratase: Bra60_014550. Then: Isocitrate <=> cis-Aconitate + H2O (R01900, EC 4.2.1.3). Catalysed by aconitate hydratase A / 2-methylisocitrate dehydratase: Bra60_014550. Alternatively: Citrate <=> Isocitrate (R01324, EC 4.2.1.3). Catalysed by aconitate hydratase A / 2-methylisocitrate dehydratase: Bra60_014550.
3. Isocitrate => 2-Oxoglutarate. Isocitrate + NADP+ <=> Oxalosuccinate + NADPH + H+ (R01899, EC 1.1.1.42). Catalysed by isocitrate dehydrogenase: Bra60_007100. Then: Oxalosuccinate <=> 2-Oxoglutarate + CO2 (R00268, EC 1.1.1.42). Catalysed by isocitrate dehydrogenase: Bra60_007100. Alternatively: Isocitrate + NADP+ <=> 2-Oxoglutarate + CO2 + NADPH + H+ (R00267, EC 1.1.1.42). Catalysed by isocitrate dehydrogenase: Bra60_007100.
4. 2-Oxoglutarate + Enzyme N6-(lipoyl)lysine => [Dihydrolipoyllysine-residue succinyltransferase] S-succinyldihydrolipoyllysine. 2-Oxoglutarate + Thiamin diphosphate <=> 3-Carboxy-1-hydroxypropyl-ThPP + CO2 (R00621, EC 1.2.4.2). Catalysed by 2-oxoglutarate dehydrogenase E1 component: Bra60_013320. Then: 3-Carboxy-1-hydroxypropyl-ThPP + Enzyme N6-(lipoyl)lysine <=> [Dihydrolipoyllysine-residue succinyltransferase] S-succinyldihydrolipoyllysine + Thiamin diphosphate (R03316, EC 1.2.4.2). Catalysed by 2-oxoglutarate dehydrogenase E1 component: Bra60_013320. Alternatively: 2-Oxoglutarate + Enzyme N6-(lipoyl)lysine <=> [Dihydrolipoyllysine-residue succinyltransferase] S-succinyldihydrolipoyllysine + CO2 (R01700, EC 1.2.4.2). Catalysed by 2-oxoglutarate dehydrogenase E1 component: Bra60_013320.
5. [Dihydrolipoyllysine-residue succinyltransferase] S-succinyldihydrolipoyllysine => Succinyl-CoA + Enzyme N6-(dihydrolipoyl)lysine. Succinyl-CoA + Enzyme N6-(dihydrolipoyl)lysine <=> CoA + [Dihydrolipoyllysine-residue succinyltransferase] S-succinyldihydrolipoyllysine (R02570, EC 2.3.1.61). Catalysed by 2-oxoglutarate dehydrogenase E2 component (dihydrolipoamide succinyltransferase): Bra60_013310.
6. Enzyme N6-(dihydrolipoyl)lysine => Enzyme N6-(lipoyl)lysine. Enzyme N6-(dihydrolipoyl)lysine + NAD+ <=> Enzyme N6-(lipoyl)lysine + NADH + H+ (R07618, EC 1.8.1.4). Catalysed by dihydrolipoyl dehydrogenase: Bra60_007630, Bra60_013300.
7. Succinyl-CoA <=> Succinate. ATP + Succinate + CoA <=> ADP + Orthophosphate + Succinyl-CoA (R00405, EC 6.2.1.5). Catalysed by succinyl-CoA synthetase alpha subunit: Bra60_013330; succinyl-CoA synthetase beta subunit: Bra60_013340.
8. Succinate <=> Fumarate. Quinone + Succinate <=> Hydroquinone + Fumarate (R02164, EC 1.3.5.1). Catalysed by succinate dehydrogenase flavoprotein subunit: Bra60_012640; succinate dehydrogenase iron-sulfur subunit: Bra60_012630; succinate dehydrogenase cytochrome b subunit: Bra60_012660; succinate dehydrogenase membrane anchor subunit: Bra60_012650.
9. Fumarate <=> (S)-Malate. (S)-Malate <=> Fumarate + H2O (R01082, EC 4.2.1.2). Catalysed by fumarate hydratase, class II: Bra60_010970, Bra60_011260.
10. (S)-Malate <=> Oxaloacetate. (S)-Malate + NAD+ <=> Oxaloacetate + NADH + H+ (R00342, EC 1.1.1.37). Catalysed by malate dehydrogenase: Bra60_013350.

[Pentose phosphate pathway, non-oxidative phase, fructose-6P => ribose-5P (module M00007, complete in this genome)]
1. D-Fructose 6-phosphate + D-Glyceraldehyde 3-phosphate <=> D-Erythrose 4-phosphate + D-Xylulose 5-phosphate (R01067, EC 2.2.1.1). Catalysed by transketolase: Bra60_012210.
2. D-Erythrose 4-phosphate + D-Fructose 6-phosphate <=> Sedoheptulose 7-phosphate + D-Glyceraldehyde 3-phosphate. Sedoheptulose 7-phosphate + D-Glyceraldehyde 3-phosphate <=> D-Erythrose 4-phosphate + D-Fructose 6-phosphate (R08575, EC 2.2.1.2). Catalysed by transaldolase: Bra60_012480.
3. Sedoheptulose 7-phosphate + D-Glyceraldehyde 3-phosphate <=> D-Ribose 5-phosphate + D-Xylulose 5-phosphate (R01641, EC 2.2.1.1). Catalysed by transketolase: Bra60_012210.
4. D-Xylulose 5-phosphate <=> D-Ribulose 5-phosphate. D-Ribulose 5-phosphate <=> D-Xylulose 5-phosphate (R01529, EC 5.1.3.1). Catalysed by ribulose-phosphate 3-epimerase: Bra60_006690.
5. D-Ribulose 5-phosphate <=> D-Ribose 5-phosphate. D-Ribose 5-phosphate <=> D-Ribulose 5-phosphate (R01056, EC 5.3.1.6). Catalysed by ribose 5-phosphate isomerase A: Bra60_004950.

[Glycine cleavage system (module M00621, complete in this genome)]
1. Glycine + Lipoylprotein <=> [Protein]-S8-aminomethyldihydrolipoyllysine + CO2 (R03425, EC 1.4.4.2). Catalysed by glycine cleavage system P protein (glycine dehydrogenase): Bra60_008460.
2. [Protein]-S8-aminomethyldihydrolipoyllysine + Tetrahydrofolate <=> Dihydrolipoylprotein + 5,10-Methylenetetrahydrofolate + Ammonia (R04125, EC 2.1.2.10). Catalysed by glycine cleavage system T protein (aminomethyltransferase): Bra60_008480.
3. Dihydrolipoylprotein => Lipoylprotein. Dihydrolipoylprotein + NAD+ <=> Lipoylprotein + NADH + H+ (R03815, EC 1.8.1.4). Catalysed by dihydrolipoyl dehydrogenase: Bra60_007630, Bra60_013300.
4. From the substrate of step 2: Glycine + Tetrahydrofolate => Ammonia + 5,10-Methylenetetrahydrofolate. Glycine + Tetrahydrofolate + NAD+ <=> 5,10-Methylenetetrahydrofolate + Ammonia + CO2 + NADH + H+ (R01221, EC 1.4.1.27). Catalysed by glycine cleavage system P protein (glycine dehydrogenase): Bra60_008460; dihydrolipoyl dehydrogenase: Bra60_007630, Bra60_013300; glycine cleavage system T protein (aminomethyltransferase): Bra60_008480; glycine cleavage system H protein: Bra60_008470.

[CAM (Crassulacean acid metabolism), light (module M00169, complete in this genome)]
1. (S)-Malate <=> Pyruvate + CO2. (S)-Malate + NADP+ <=> Pyruvate + CO2 + NADPH + H+ (R00216, EC 1.1.1.40). Catalysed by malate dehydrogenase (oxaloacetate-decarboxylating)(NADP+): Bra60_005210, Bra60_014410.
2. Pyruvate => Phosphoenolpyruvate. ATP + Pyruvate + Orthophosphate <=> AMP + Phosphoenolpyruvate + Diphosphate (R00206, EC 2.7.9.1). Catalysed by pyruvate, orthophosphate dikinase: Bra60_009730.

[Reductive pentose phosphate cycle (Calvin cycle) (module M00165, partly present)]
1. CO2 + D-Ribulose 1,5-bisphosphate => 3-Phospho-D-glycerate. Reaction R00024. No gene is listed for this step.
2. 3-Phospho-D-glycerate <=> 3-Phospho-D-glyceroyl phosphate. ATP + 3-Phospho-D-glycerate <=> ADP + 3-Phospho-D-glyceroyl phosphate (R01512, EC 2.7.2.3). Catalysed by phosphoglycerate kinase: Bra60_012190.
3. 3-Phospho-D-glyceroyl phosphate <=> D-Glyceraldehyde 3-phosphate. D-Glyceraldehyde 3-phosphate + Orthophosphate + NAD+ <=> 3-Phospho-D-glyceroyl phosphate + NADH + H+ (R01061, EC 1.2.1.12). Catalysed by glyceraldehyde 3-phosphate dehydrogenase (phosphorylating): Bra60_012200.
4. D-Glyceraldehyde 3-phosphate <=> Glycerone phosphate (R01015, EC 5.3.1.1). Catalysed by triosephosphate isomerase (TIM): Bra60_007730.
5. D-Glyceraldehyde 3-phosphate + Glycerone phosphate <=> D-Fructose 1,6-bisphosphate. D-Fructose 1,6-bisphosphate <=> Glycerone phosphate + D-Glyceraldehyde 3-phosphate (R01068, EC 4.1.2.13). Catalysed by fructose-bisphosphate aldolase, class I: Bra60_012180.
6. D-Fructose 1,6-bisphosphate => D-Fructose 6-phosphate. D-Fructose 1,6-bisphosphate + H2O <=> D-Fructose 6-phosphate + Orthophosphate (R00762, EC 3.1.3.11). Catalysed by fructose-1,6-bisphosphatase II / sedoheptulose-1,7-bisphosphatase: Bra60_007060.
7. D-Fructose 6-phosphate + D-Glyceraldehyde 3-phosphate <=> D-Erythrose 4-phosphate + D-Xylulose 5-phosphate. Reaction R01067 (Bra60_012210), as in step 1 of module M00007.
8. D-Erythrose 4-phosphate + Glycerone phosphate => Sedoheptulose 1,7-bisphosphate. Sedoheptulose 1,7-bisphosphate <=> Glycerone phosphate + D-Erythrose 4-phosphate (R01829, EC 4.1.2.13). Catalysed by fructose-bisphosphate aldolase, class I: Bra60_012180.
9. From the product of step 7: D-Erythrose 4-phosphate + D-Fructose 6-phosphate <=> Sedoheptulose 7-phosphate + D-Glyceraldehyde 3-phosphate. Reaction R08575 (Bra60_012480), as in step 2 of module M00007.
10. From the product of step 8: Sedoheptulose 1,7-bisphosphate => Sedoheptulose 7-phosphate. Sedoheptulose 1,7-bisphosphate + H2O <=> Sedoheptulose 7-phosphate + Orthophosphate (R01845, EC 3.1.3.11, 3.1.3.37). Catalysed by fructose-1,6-bisphosphatase II / sedoheptulose-1,7-bisphosphatase: Bra60_007060.
11. Sedoheptulose 7-phosphate + D-Glyceraldehyde 3-phosphate <=> D-Ribose 5-phosphate + D-Xylulose 5-phosphate. Reaction R01641 (Bra60_012210), as in step 3 of module M00007.
12. D-Ribose 5-phosphate <=> D-Ribulose 5-phosphate. Reaction R01056 (Bra60_004950), as in step 5 of module M00007.
13. From the product of step 11: D-Xylulose 5-phosphate <=> D-Ribulose 5-phosphate. Reaction R01529 (Bra60_006690), as in step 4 of module M00007.
14. D-Ribulose 5-phosphate => D-Ribulose 1,5-bisphosphate. Reaction R01523. No gene is listed for this step.

[Pentose phosphate pathway (Pentose phosphate cycle) (module M00004, partly present)]
1. beta-D-Glucose 6-phosphate => D-Glucono-1,5-lactone 6-phosphate. Reaction R02736 or R10907. No gene is listed for this step.
2. D-Glucono-1,5-lactone 6-phosphate => 6-Phospho-D-gluconate. D-Glucono-1,5-lactone 6-phosphate + H2O <=> 6-Phospho-D-gluconate (R02035, EC 3.1.1.31). Catalysed by 6-phosphogluconolactonase: Bra60_001120.
3. 6-Phospho-D-gluconate => D-Ribulose 5-phosphate. Reaction R01528 or R10221. No gene is listed for this step.
4. D-Ribulose 5-phosphate <=> D-Xylulose 5-phosphate. Reaction R01529 (Bra60_006690), as in step 4 of module M00007.
5. From the product of step 3: D-Ribulose 5-phosphate <=> D-Ribose 5-phosphate. Reaction R01056 (Bra60_004950), as in step 5 of module M00007.
6. D-Ribose 5-phosphate + D-Xylulose 5-phosphate <=> Sedoheptulose 7-phosphate + D-Glyceraldehyde 3-phosphate. Reaction R01641 (Bra60_012210), as in step 3 of module M00007.
7. Sedoheptulose 7-phosphate + D-Glyceraldehyde 3-phosphate <=> D-Erythrose 4-phosphate + D-Fructose 6-phosphate. Reaction R08575 (Bra60_012480), as in step 2 of module M00007.
8. D-Erythrose 4-phosphate + D-Xylulose 5-phosphate <=> D-Fructose 6-phosphate + D-Glyceraldehyde 3-phosphate. Reaction R01067 (Bra60_012210), as in step 1 of module M00007.
9. D-Fructose 6-phosphate <=> alpha-D-Glucose 6-phosphate. alpha-D-Glucose 6-phosphate <=> D-Fructose 6-phosphate (R13199, EC 5.3.1.9). Catalysed by glucose-6-phosphate isomerase: Bra60_001230.
10. alpha-D-Glucose 6-phosphate <=> beta-D-Glucose 6-phosphate (R02739, EC 5.3.1.9). Catalysed by glucose-6-phosphate isomerase: Bra60_001230.

[Glycolysis (Embden-Meyerhof pathway), glucose => pyruvate (module M00001, partly present)]
1. alpha-D-Glucose => alpha-D-Glucose 6-phosphate. Reaction R01786 or R02189 or R09085. No gene is listed for this step.
2. alpha-D-Glucose 6-phosphate <=> D-Fructose 6-phosphate. Reaction R13199 (Bra60_001230), as in step 9 of module M00004.
3. D-Fructose 6-phosphate => D-Fructose 1,6-bisphosphate. Reaction R00756 or R05805. No gene is listed for this step.
4. D-Fructose 1,6-bisphosphate <=> Glycerone phosphate + D-Glyceraldehyde 3-phosphate. Reaction R01068 (Bra60_012180), as in step 5 of module M00165.
5. Glycerone phosphate <=> D-Glyceraldehyde 3-phosphate. Reaction R01015 (Bra60_007730), as in step 4 of module M00165.
6. D-Glyceraldehyde 3-phosphate <=> 3-Phospho-D-glyceroyl phosphate. Reaction R01061 (Bra60_012200), as in step 3 of module M00165.
7. 3-Phospho-D-glyceroyl phosphate <=> 3-Phospho-D-glycerate. Reaction R01512 (Bra60_012190), as in step 2 of module M00165.
8. 3-Phospho-D-glycerate <=> 2-Phospho-D-glycerate. 2-Phospho-D-glycerate <=> 3-Phospho-D-glycerate (R01518, EC 5.4.2.11). Catalysed by 2,3-bisphosphoglycerate-dependent phosphoglycerate mutase: Bra60_010690.
9. 2-Phospho-D-glycerate <=> Phosphoenolpyruvate. 2-Phospho-D-glycerate <=> Phosphoenolpyruvate + H2O (R00658, EC 4.2.1.11). Catalysed by enolase 1/2/3: Bra60_007690.
10. Phosphoenolpyruvate => Pyruvate. Reaction R00200. No gene is listed for this step.

[Further reactions]
Acetyl-CoA => Malonyl-CoA. ATP + Acetyl-CoA + HCO3- <=> ADP + Orthophosphate + Malonyl-CoA (R00742, EC 6.4.1.2). Catalysed by acetyl-CoA carboxylase, biotin carboxylase subunit: Bra60_005510; acetyl-CoA carboxylase carboxyl transferase subunit alpha: Bra60_013160; acetyl-CoA carboxylase carboxyl transferase subunit beta: Bra60_013770; acetyl-CoA carboxylase biotin carboxyl carrier protein: Bra60_005500.
Glycine => L-Serine. 5,10-Methylenetetrahydrofolate + Glycine + H2O <=> Tetrahydrofolate + L-Serine (R00945, EC 2.1.2.1). Catalysed by glycine hydroxymethyltransferase: Bra60_005280.
Acetate => Acetyl-CoA. ATP + Acetate + CoA <=> AMP + Diphosphate + Acetyl-CoA (R00235, EC 6.2.1.1). Catalysed by acetyl-CoA synthetase: Bra60_012520.
10-Formyltetrahydrofolate => 5,10-Methenyltetrahydrofolate. 5,10-Methenyltetrahydrofolate + H2O <=> 10-Formyltetrahydrofolate + H+ (R01655, EC 3.5.4.9). Catalysed by methylenetetrahydrofolate dehydrogenase (NADP+) / methenyltetrahydrofolate cyclohydrolase: Bra60_001130.
5,10-Methenyltetrahydrofolate => 5,10-Methylenetetrahydrofolate. 5,10-Methylenetetrahydrofolate + NADP+ <=> 5,10-Methenyltetrahydrofolate + NADPH (R01220, EC 1.5.1.5). Catalysed by methylenetetrahydrofolate dehydrogenase (NADP+) / methenyltetrahydrofolate cyclohydrolase: Bra60_001130.
D-Ribose 5-phosphate <=> 5-Phospho-alpha-D-ribose 1-diphosphate. ATP + D-Ribose 5-phosphate <=> AMP + 5-Phospho-alpha-D-ribose 1-diphosphate (R01049, EC 2.7.6.1). Catalysed by ribose-phosphate pyrophosphokinase: Bra60_010130.
(Z)-But-2-ene-1,2,3-tricarboxylate <=> (2S,3R)-3-Hydroxybutane-1,2,3-tricarboxylate. (2S,3R)-3-Hydroxybutane-1,2,3-tricarboxylate <=> (Z)-But-2-ene-1,2,3-tricarboxylate + H2O (R04425, EC 4.2.1.99). Catalysed by aconitate hydratase A / 2-methylisocitrate dehydratase: Bra60_014550.
Pyruvate => Acetyl-CoA. Pyruvate + CoA + NAD+ <=> Acetyl-CoA + CO2 + NADH + H+ (R00209, EC 1.2.1.104). Catalysed by pyruvate dehydrogenase E1 component subunit alpha: Bra60_007660; pyruvate dehydrogenase E1 component subunit beta: Bra60_007650; dihydrolipoyl dehydrogenase: Bra60_007630, Bra60_013300; pyruvate dehydrogenase E2 component (dihydrolipoyllysine-residue acetyltransferase): Bra60_007640.
2-Oxoglutarate => Succinyl-CoA. 2-Oxoglutarate + CoA + NAD+ <=> Succinyl-CoA + CO2 + NADH + H+ (R08549, EC 1.2.1.105). Catalysed by 2-oxoglutarate dehydrogenase E1 component: Bra60_013320; dihydrolipoyl dehydrogenase: Bra60_007630, Bra60_013300; 2-oxoglutarate dehydrogenase E2 component (dihydrolipoamide succinyltransferase): Bra60_013310.
alpha-D-Glucose 6-phosphate <=> beta-D-Fructose 6-phosphate (R02740, EC 5.3.1.9). Catalysed by glucose-6-phosphate isomerase: Bra60_001230.
L-Serine => Ammonia + Pyruvate. L-Serine <=> Pyruvate + Ammonia (R00220, EC 4.3.1.17). Catalysed by L-serine dehydratase: Bra60_004650.

[Modules complete in this genome]
Citrate cycle, first carbon oxidation, oxaloacetate => 2-oxoglutarate (M00010)
Citrate cycle, second carbon oxidation, 2-oxoglutarate => oxaloacetate (M00011)
PRPP biosynthesis, ribose-5P => PRPP (M00005)
Pentose phosphate pathway, non-oxidative phase, fructose-6P => ribose-5P (M00007)
Citrate cycle (TCA cycle, Krebs cycle) (M00009)
Glycine cleavage system (M00621)
Pyruvate oxidation, pyruvate => acetyl-CoA (M00307)
CAM (Crassulacean acid metabolism), light (M00169)
